Valine, leucine, and isoleucine metabolism in Staphylococcus aureus A8796
Subsystem of AGORA2 Staphylococcus aureus A8796, a genome-scale metabolic model of Staphylococcus aureus A8796, version 2.01. It holds 33 reactions and 26 genes.

1. (S)-2-methylbutanoyl-CoA:enzyme N6-(dihydrolipoyl)lysine S-(2-methylbutanoyl)transferase, EC 2.3.1.168
   2-methylbutanoyl-CoA(4-) + dihydrolipoamide <=> S-(2-Methylbutanoyl)-dihydrolipoamide + CoA  (cytosol)
   Genes: SLAG_RS13600

2. 3-methylbutanoyl-CoA:enzyme N6-(dihydrolipoyl)lysine, EC 2.3.1.168
   dihydrolipoamide + Isovaleryl-CoA <=> S-(2-Methylbutanoyl)-dihydrolipoamide + CoA  (cytosol)
   Genes: SLAG_RS13600

3. LPAMMBT2, EC 1.2.4.4
   2-Methyl-1-hydroxybutyl-TPP + lipoamide <=> S-(2-Methylbutanoyl)-dihydrolipoamide + Thiamine diphosphate  (cytosol)
   Genes: SLAG_RS13595 and SLAG_RS13590

4. Branched-chain alpha-keto acid dehydrogenase, E1 component, beta subunit (EC 1.2.4.4)
   3-methyl-2-oxobutanoate + H+ + Thiamine diphosphate => 2-Methyl-1-hydroxypropyl-TPP + CO2  (cytosol)
   Genes: SLAG_RS13590 and SLAG_RS13595

5. LPAMMPT, EC 1.2.4.4
   2-Methyl-1-hydroxypropyl-TPP + lipoamide <=> S-(2-Methylpropanoyl)-dihydrolipoamide + Thiamine diphosphate  (cytosol)
   Genes: SLAG_RS13595 and SLAG_RS13590

6. 2-methylpropanoyl-coa[c]:enzyme N6-(dihydrolipoyl)lysine, EC 2.3.1.168
   dihydrolipoamide + isobutyryl-CoA(4-) <=> S-(2-Methylpropanoyl)-dihydrolipoamide + CoA  (cytosol)
   Genes: SLAG_RS13600

7. 3 methyl 2 oxopentanoate decarboxylase, EC 1.2.4.4
   3-methyl-2-oxopentanoate + H+ + Thiamine diphosphate => 2-Methyl-1-hydroxybutyl-TPP + CO2  (cytosol)
   Genes: SLAG_RS13595 and SLAG_RS13590

8. 4-methyl-2-oxopentanoate decarboxylase, EC 1.2.4.4
   4-methyl-2-oxopentanoate + H+ + Thiamine diphosphate => 3-Methyl-1-hydroxybutyl-TPP + CO2  (cytosol)
   Genes: SLAG_RS13590 and SLAG_RS13595

9. LPAMMBT, EC 1.2.4.4
   3-Methyl-1-hydroxybutyl-TPP + lipoamide <=> S-(3-Methylbutanoyl)-dihydrolipoamide + Thiamine diphosphate  (cytosol)
   Genes: SLAG_RS13595 and SLAG_RS13590

10. (S)-2-Aceto-2-hydroxybutanoate pyruvate-lyase (carboxylating), EC 2.2.1.6
   2-Oxobutanoate + Hydroxy ethyl Thiamin diphosphate <=> (S)-2-Aceto-2-hydroxybutanoate + Thiamine diphosphate  (cytosol)
   Genes: 553577.3.2484_6.peg or 553577.3.2485_7.peg

11. (S)-2-Aceto-2-hydroxybutanoate isomerase, EC 1.1.1.86, 5.4.99.3
   (S)-2-Aceto-2-hydroxybutanoate <=> (R)-3-Hydroxy-3-methyl-2-oxopentanoate  (cytosol)
   Genes: SLAG_RS16790

12. (R)-2,3-Dihydroxy-3-methylpentanoate:NADP+ oxidoreductase, EC 1.1.1.86
   (R)-2,3-Dihydroxy-3-methylpentanoate + NADP+ <=> (R)-3-Hydroxy-3-methyl-2-oxopentanoate + H+ + NADPH  (cytosol)
   Genes: SLAG_RS16790

13. ketol-acid reductoisomerase (2-Acetolactate), EC 1.1.1.86
   (S)-2-Aceto-2-hydroxybutanoate + H+ + NADPH <=> (R)-2,3-Dihydroxy-3-methylpentanoate + NADP+  (cytosol)
   Genes: 553577.3.2486.peg

14. Dihydroxy-acid dehydratase (2,3-dihydroxy-3-methylpentanoate), EC 4.2.1.9
   (R)-2,3-Dihydroxy-3-methylpentanoate => 3-methyl-2-oxopentanoate + H2O  (cytosol)
   Genes: 553577.3.2483.peg

15. Isoleucine Transaminase, EC 2.6.1.42
   2-Oxoglutarate + L-isoleucine <=> 3-methyl-2-oxopentanoate + L-glutamate  (cytosol)
   Genes: 553577.3.2296_18.peg

16. Leucine Transaminase, EC 2.6.1.42, 2.6.1.6, 2.6.1.67
   2-Oxoglutarate + L-leucine <=> 4-methyl-2-oxopentanoate + L-glutamate  (cytosol)
   Genes: 553577.3.2296_18.peg

17. Valine Transaminase, EC 2.6.1.42, 2.6.1.6
   2-Oxoglutarate + L-valine <=> 3-methyl-2-oxobutanoate + L-glutamate  (cytosol)
   Genes: 553577.3.2296_18.peg

18. 3-methyl-2-oxobutanoate synthase, EC 2.3.3.13, 4.1.3.12
   3-Carboxy-3-hydroxy-4-methylpentanoate + CoA + H+ <=> 3-methyl-2-oxobutanoate + Acetyl-CoA + H2O  (cytosol)
   Genes: 553577.3.2487.peg

19. pyruvatethiamin diphosphate acetaldehydetransferase, EC 2.2.1.6
   H+ + Pyruvate + Thiamine diphosphate => CO2 + Hydroxy ethyl Thiamin diphosphate  (cytosol)
   Genes: SLAG_RS08625 or (SLAG_RS16785 and SLAG_RS16780) or SLAG_RS04345 or (SLAG_RS16410 and SLAG_RS16415)

20. 2-Acetolactate pyruvate-lyase (carboxylating), EC 2.2.1.6
   (S)-2-Acetolactate + Thiamine diphosphate <=> Hydroxy ethyl Thiamin diphosphate + Pyruvate  (cytosol)
   Genes: 553577.3.2484_6.peg or 553577.3.2485_7.peg

21. Lipoamide synthase, EC 1.2.4.1
   S-Acetyldihydrolipoamide + Thiamine diphosphate => Hydroxy ethyl Thiamin diphosphate + lipoamide  (cytosol)
   Genes: SLAG_RS16415 and SLAG_RS16410

22. (S)-2-methylbutanoyl-CoA:oxygen 2,3-oxidoreductase, EC 1.3.8.1
   2 2-methylbutanoyl-CoA(4-) + O2 => 2 2-methylcrotonoyl-CoA(4-) + 2 H2O  (cytosol)
   Genes: SLAG_RS04730 or SLAG_RS08560

23. dihydroxy-acid dehydratase (2,3-dihydroxy-3-methylbutanoate), EC 4.2.1.9
   (R)-2,3-Dihydroxy-3-methylbutanoate => 3-methyl-2-oxobutanoate + H2O  (cytosol)
   Genes: 553577.3.2483.peg

24. 3 hydroxyisobutyrate dehydrogenase, EC 1.1.1.31
   3-hydroxy-2-methylpropanoate + NAD+ => 2-methyl-3-oxopropanoate + H+ + NADH  (cytosol)
   Genes: SLAG_RS05050 or SLAG_RS08855

25. (2R,3S)-3-methylmalate:NAD+ oxidoreductase
   D-erythro-3-Methylmalate + NAD+ => 2-Oxobutanoate + CO2 + NADH  (cytosol)
   Genes: 553577.3.2488.peg

26. 3-isopropylmalate dehydrogenase (EC 1.1.1.85)
   3-Carboxy-2-hydroxy-4-methylpentanoate + NAD+ <=> 3-Carboxy-4-methyl-2-oxopentanoate + H+ + NADH  (cytosol)
   Genes: 553577.3.2488.peg

27. 2-Oxo-4-methyl-3-carboxypentanoate decarboxylation, EC 1.1.1.85
   3-Carboxy-4-methyl-2-oxopentanoate + H+ => 4-methyl-2-oxopentanoate + CO2  (cytosol)

28. 3-isopropylmalate dehydratase, EC 4.2.1.33
   3-Carboxy-2-hydroxy-4-methylpentanoate <=> 2-Isopropylmaleate + H2O  (cytosol)
   Genes: 553577.3.2489_15.peg or 553577.3.2490_16.peg

29. 2-isopropylmalate hydratase, EC 4.2.1.33
   2-Isopropylmaleate + H2O <=> 3-Carboxy-3-hydroxy-4-methylpentanoate  (cytosol)
   Genes: 553577.3.2489_15.peg or 553577.3.2490_16.peg

30. ketol-acid reductoisomerase (2,3-dihydroxy-3-methylbutanoate), EC 1.1.1.86
   (R)-2,3-Dihydroxy-3-methylbutanoate + NADP+ <=> (S)-2-Acetolactate + H+ + NADPH  (cytosol)
   Genes: 553577.3.2486.peg

31. (S)-2-Acetolactate isomerase, EC 5.4.99.3, 1.1.1.86
   (S)-2-Acetolactate <=> 2-Oxo-3-hydroxyisovalerate  (cytosol)
   Genes: 553577.3.2486.peg

32. ketol-acid reductoisomerase (2,3-dihydroxy-3-methylbutanoate), EC 1.1.1.86
   (R)-2,3-Dihydroxy-3-methylbutanoate + NADP+ <=> 2-Oxo-3-hydroxyisovalerate + H+ + NADPH  (cytosol)
   Genes: 553577.3.2486.peg

33. 2-Methylacetyl-CoA thiolase, EC 2.3.1.16
   2-methylacetoacetyl-CoA(4-) + CoA => Acetyl-CoA + Propanoyl-CoA  (cytosol)
   Genes: SLAG_RS12390 or SLAG_RS15200 or SLAG_RS08850

Genes: SLAG_RS16790, SLAG_RS13600, SLAG_RS13590, SLAG_RS13595, 553577.3.2487.peg, 553577.3.2484_6.peg, 553577.3.2485_7.peg, SLAG_RS08625, SLAG_RS16785, SLAG_RS16780, SLAG_RS04345, SLAG_RS16410, SLAG_RS16415, SLAG_RS04730, SLAG_RS08560, 553577.3.2486.peg, 553577.3.2483.peg, SLAG_RS05050, SLAG_RS08855, 553577.3.2296_18.peg, 553577.3.2488.peg, 553577.3.2489_15.peg, 553577.3.2490_16.peg, SLAG_RS12390, SLAG_RS15200, SLAG_RS08850